felinine and 3-methyl-3-sulfanylbutan-1-ol biosynthesis in Hyphomicrobium nitrativorans
Subsystem of Hyphomicrobium-nitrativorans (paromita98/RECONSTRUCTION-OF-GENOME-SCALE-METABOLIC-MODEL), a genome-scale metabolic model of Hyphomicrobium nitrativorans. It holds 8 reactions and 6 genes.

- H2O + GSH => L-Glutamate + Cys-Gly in the cytosol. glutathione gamma-glutamylaminopeptidase (EC 3.4.19.13), encoded by NC_022997_1_1577237_1575618.
- H2O + L-Cysteine => Pyruvate + H+ + NH3 + H2S in the cytosol. L-Cysteine hydrogen-sulfide-lyase (deaminating; pyruvate-forming) (EC 4.4.1.13, 4.4.1.6, 4.4.1.8), encoded by NC_022997_1_1710627_1709488 or NC_022997_1_2650737_2651879 or NC_022997_1_3012659_3011397 or NC_022997_1_465481_464360.
- H2O + L-Cystine <=> Pyruvate + NH3 + Thiocysteine in the cytosol. L-Cystine L-Cysteine-lyase (deaminating) (EC 4.4.1.13, 4.4.1.6, 4.4.1.8), encoded by NC_022997_1_1710627_1709488 or NC_022997_1_2650737_2651879 or NC_022997_1_3012659_3011397 or NC_022997_1_465481_464360.
- H2O + Cystathionine => Pyruvate + NH3 + Homocysteine in the cytosol. Cystathionine L-homocysteine-lyase (deaminating) (EC 4.4.1.13, 4.4.1.6, 4.4.1.8), encoded by NC_022997_1_2650689_2651870.
- H2O + Selenocystathionine => Pyruvate + NH3 + Selenohomocysteine in the cytosol. Selenocystathionine L-homocysteine-lyase (deaminating) (EC 4.4.1.13, 4.4.1.6, 4.4.1.8), encoded by NC_022997_1_2650689_2651870.
- H+ + H2O + S-Alkyl-L-cysteine => Pyruvate + NH3 + Alkyl thiol in the cytosol. S-Alkyl-L-cysteine alkylthiol-lyase (deaminating) (EC 4.4.1.13, 4.4.1.6, 4.4.1.8), encoded by NC_022997_1_2650689_2651870.
- H+ + H2O + S-Aryl-L-cysteine => Pyruvate + NH3 + RSH in the cytosol. RS-CH2-CH(NH3+)COO- thiol-lyase (deaminating) (EC 4.4.1.13, 4.4.1.6, 4.4.1.8), encoded by NC_022997_1_2650689_2651870.
- H2O + (2R)-2-azaniumyl-4-{[(2R)-2-azaniumyl-2-carboxylatoethyl]sulfanyl}butanoate => Pyruvate + NH3 + Homocysteine in the cytosol. L-cystathionine L-homocysteine-lyase (deaminating; pyruvate-forming) (EC 4.4.1.13, 4.4.1.6, 4.4.1.8), encoded by NC_022997_1_2650689_2651870.

Genes: NC_022997_1_1577237_1575618, NC_022997_1_1710627_1709488, NC_022997_1_2650737_2651879, NC_022997_1_3012659_3011397, NC_022997_1_465481_464360, NC_022997_1_2650689_2651870